Cardiolipin Biosynthesis CL(14:1(11Z)/16:0/20:0/20:1(13Z)) (PW010045)

Organism: Saccharomyces cerevisiae S288C
Source: YMDB

Reactions of these enzymes among the pathway's metabolites:
1. PA(14:1(11Z)/16:0) + Hydrogen Ion + Cytidine triphosphate => Pyrophosphate + CDP-DG(14:1(11Z)/16:0); enzyme: Phosphatidate cytidylyltransferase (CDS1), Phosphatidate cytidylyltransferase, mitochondrial (TAM41)
2. CDP-DG(14:1(11Z)/16:0) + Glycerol 3-phosphate => PGP(14:1(11Z)/16:0) + Hydrogen Ion + Cytidine monophosphate; enzyme: CDP-diacylglycerol--glycerol-3-phosphate 3-phosphatidyltransferase (PGS1)
3. PGP(14:1(11Z)/16:0) + Water => Phosphate + PG(14:1(11Z)/16:0); enzyme: Phosphatidylglycerophosphatase GEP4, mitochondrial (GEP4)
4. PG(14:1(11Z)/16:0) + CDP-DG(20:0/20:1(13Z)) => Cytidine monophosphate + Hydrogen Ion + CL(14:1(11Z)/16:0/20:0/20:1(13Z)); enzyme: Cardiolipin synthase (CRD1)
5. CL(14:1(11Z)/16:0/20:0/20:1(13Z)) => 1-MLCL(0:0/16:0/16:0/16:0); enzyme: Cld1p (N1P9W4)
6. 2-MLCL(16:0/16:0/16:0/0:0) => CL(14:1(11Z)/16:0/20:0/20:1(13Z)); enzyme: Taz1p (N1NWI7)

Proteins:
Probable 1-acyl-sn-glycerol-3-phosphate acyltransferase (SLC1, YDL052C, P33333); Glycerol-3-phosphate O-acyltransferase 1 (GPT1, YBL011W, P32784); Glycerol-3-phosphate O-acyltransferase 2 (GPT2, YKR067W, P36148); Lysophospholipid acyltransferase (ALE1, YOR175C, Q08548); CDP-diacylglycerol--glycerol-3-phosphate 3-phosphatidyltransferase (PGS1, YCL004W, P25578); Phosphatidate cytidylyltransferase (CDS1, YBR029C, P38221); Cardiolipin synthase (CRD1, YDL142C, Q07560); Lipase 5 (TGL5, YOR081C, Q12043); Lipase 4 (TGL4, YKR089C, P36165); Phosphatidylglycerophosphatase GEP4, mitochondrial (GEP4, YHR100C, P38812); Taz1p (N1NWI7); Cld1p (N1P9W4); Mitochondrial distribution and morphology protein 35 (MDM35, YKL053C-A, O60200); Mitochondrial distribution and morphology protein 10 (MDM10, YAL010C, P18409); Maintenance of mitochondrial morphology protein 1 (MMM1, YLL006W, P41800); Mitochondrial distribution and morphology protein 34 (MDM34, YGL219C, P53083); Phosphatidate cytidylyltransferase, mitochondrial (TAM41, YGR046W, P53230); Protein UPS1, mitochondrial (UPS1, YLR193C, Q05776); Lysophosphatidic acid:oleoyl-CoA acyltransferase 1 (LOA1, YPR139C, Q06508); Mitochondrial distribution and morphology protein 12 (MDM12, YOL009C, Q92328)

Metabolites:
Coenzyme A; Glycerol 3-phosphate; Pyrophosphate; LPA(16:0/0:0); Cytidine triphosphate; Palmityl-CoA; Dihydroxyacetone phosphate; Cytidine monophosphate; NADPH; NADP; hexadec-2-enoyl-CoA; palmitoyl-CoA; hydron; water; phosphate; PA(16:0/16:1(9Z)); CL(14:1(11Z)/16:0/20:0/20:1(13Z)); 1-MLCL(0:0/16:0/16:0/16:0); 2-MLCL(16:0/16:0/16:0/0:0); CDP-DG(14:1(11Z)/16:0); CDP-DG(20:0/20:1(13Z)); PA(14:1(11Z)/16:0); PGP(14:1(11Z)/16:0); PG(14:1(11Z)/16:0); Glycerone phosphate